One subsystem of SRR9274896.asm1 (Gibbons-Lab/2021_microbiome_course_data), a genome-scale metabolic model of an organism or community that the file does not name: 23 reactions and 32 genes.
The model file names no subsystems; reactions are grouped by the subsystem or pathway that their identifiers have in BiGG, VMH, KEGG or MetaCyc, so a group may be only a fragment of its pathway.

1. ATP synthase (four protons for one ATP) (periplasm), EC 3.6.3.14
   ADP [cytosol] + 4 H+ [periplasm] + Phosphate [cytosol] <=> ATP [cytosol] + H2O [cytosol] + 3 H+ [cytosol]
   Genes: (k141_981_13 and k141_981_6) or (k141_981_5 and k141_981_6) or (k141_981_10 and k141_981_13 and k141_981_6)
   MetaNetX MNXR96136

2. Calcium transport via ABC system, EC 3.6.3.8
   ATP [cytosol] + Calcium [extracellular space] + H2O [cytosol] => ADP [cytosol] + Calcium [cytosol] + H+ [cytosol] + Phosphate [cytosol]
   Genes: k141_899_9
   Rhea 18105, 18106; MetaNetX MNXR96434

3. Cytochrome oxidase bd (ubiquinol-8: 2 protons)
   2 H+ [cytosol] + 0.5 O2 [cytosol] + Ubiquinol-8 [cytosol] => H2O [cytosol] + 2 H+ [extracellular space] + Ubiquinone-8 [cytosol]
   Genes: k141_638_50
   MetaNetX MNXR97031

4. Cytochrome oxidase bd (ubiquinol-8: 2 protons) (periplasm)
   2 H+ [cytosol] + 0.5 O2 [cytosol] + Ubiquinol-8 [cytosol] => H2O [cytosol] + 2 H+ [periplasm] + Ubiquinone-8 [cytosol]
   Genes: k141_638_50
   MetaNetX MNXR97031

5. Hydrogenase (ubiquinone-8: 2 protons) (periplasm)
   Hydrogen [cytosol] + 2 H+ [cytosol] + Ubiquinone-8 [cytosol] => 2 H+ [periplasm] + Ubiquinol-8 [cytosol]
   Genes: k141_1374_15
   Rhea 29059, 29060; MetaNetX MNXR100753

6. L-Lactate dehydrogenase (ubiquinone), EC 1.1.2.3
   L-Lactate + Ubiquinone-8 => Pyruvate + Ubiquinol-8  (cytosol)
   Genes: k141_1024_21
   MetaNetX MNXR101273

7. Pyruvate oxidase
   H2O + Pyruvate + Ubiquinone-8 => Acetate + CO2 + Ubiquinol-8  (cytosol)
   Genes: k141_1350_12
   Rhea 29167, 29168; MetaNetX MNXR103067

8. NADH dehydrogenase (ubiquinone-8 & 3 protons) (periplasm), EC 1.6.5.3
   4 H+ [cytosol] + Nicotinamide adenine dinucleotide - reduced [cytosol] + Ubiquinone-8 [cytosol] => 3 H+ [periplasm] + Nicotinamide adenine dinucleotide [cytosol] + Ubiquinol-8 [cytosol]
   Genes: (k141_1374_11 and k141_1374_13 and k141_1374_14 and k141_1374_15 and k141_1374_9 and k141_276_10 and k141_933_2) or (k141_1374_11 and k141_1374_13 and k141_1374_14 and k141_1374_15 and k141_1374_7 and k141_1374_9 and k141_276_10 and k141_933_2) or (k141_1374_10 and k141_1374_11 and k141_1374_14 and k141_1374_15 and k141_1374_7 and k141_1374_9 and k141_276_10 and k141_276_8 and k141_933_2)
   MetaNetX MNXR101864

9. NADH dehydrogenase (demethylmenaquinone-8 & 3 protons) (periplasm), EC 1.6.5.3
   2-Demethylmenaquinone 8 [cytosol] + 4 H+ [cytosol] + Nicotinamide adenine dinucleotide - reduced [cytosol] => 2-Demethylmenaquinol 8 [cytosol] + 3 H+ [periplasm] + Nicotinamide adenine dinucleotide [cytosol]
   Genes: (k141_1374_11 and k141_1374_13 and k141_1374_14 and k141_1374_15 and k141_1374_9 and k141_276_10 and k141_933_2) or (k141_1374_11 and k141_1374_13 and k141_1374_14 and k141_1374_15 and k141_1374_7 and k141_1374_9 and k141_276_10 and k141_933_2)
   MetaNetX MNXR101866

10. NADH dehydrogenase (ubiquinone-8 )
   H+ + Nicotinamide adenine dinucleotide - reduced + Ubiquinone-8 => Nicotinamide adenine dinucleotide + Ubiquinol-8  (cytosol)
   Genes: k141_1374_7 or k141_67_2 or (k141_1374_11 and k141_1374_13 and k141_1374_14 and k141_1374_15 and k141_1374_8 and k141_1374_9 and k141_276_10 and k141_276_8)
   Rhea 29107, 29108; MetaNetX MNXR101872

11. NADH dehydrogenase (demethylmenaquinone-8 & 0 protons)
   2-Demethylmenaquinone 8 + H+ + Nicotinamide adenine dinucleotide - reduced => 2-Demethylmenaquinol 8 + Nicotinamide adenine dinucleotide  (cytosol)
   Genes: k141_67_2 or (k141_1374_11 and k141_1374_13 and k141_1374_14 and k141_1374_15 and k141_1374_9 and k141_276_10 and k141_933_2) or (k141_1374_11 and k141_1374_13 and k141_1374_14 and k141_1374_15 and k141_1374_8 and k141_1374_9 and k141_276_10 and k141_276_8)
   Rhea 30507, 30508; MetaNetX MNXR101876

12. NAD transhydrogenase, EC 1.6.1.1, 1.6.1.2, 1.6.1.3
   Nicotinamide adenine dinucleotide + Nicotinamide adenine dinucleotide phosphate - reduced => Nicotinamide adenine dinucleotide - reduced + Nicotinamide adenine dinucleotide phosphate  (cytosol)
   Genes: k141_1024_9 or k141_882_1
   Rhea 11692, 11693; KEGG R00112; MetaNetX MNXR101898

13. Nitrite Reductase (NADH), EC 1.7.1.15, 1.7.1.4
   5 H+ + 3 Nicotinamide adenine dinucleotide - reduced + Nitrite => 2 H2O + 3 Nicotinamide adenine dinucleotide + Ammonium  (cytosol)
   Genes: k141_709_7
   Rhea 24628, 24629; KEGG R00787; MetaNetX MNXR102062

14. Polyphosphate kinase
   ATP + Phosphate => ADP + Diphosphate  (cytosol)
   Genes: k141_956_74

15. Polyphosphate kinase
   ATP + Diphosphate => ADP + Inorganic triphosphate  (cytosol)
   Genes: k141_956_74

16. Quinol monooxygenase (Ubiquinol-8)
   2 O2 + Ubiquinol-8 => 2 H+ + 2 Superoxide anion + Ubiquinone-8  (cytosol)
   Rhea 29175, 29176; MetaNetX MNXR103392

17. Succinate dehyrdogenase
   Flavin adenine dinucleotide reduced + Ubiquinone-8 => Flavin adenine dinucleotide oxidized + Ubiquinol-8  (cytosol)
   Genes: k141_530_6
   MetaNetX MNXR104630

18. Succinate dehydrogenase (irreversible)
   Ubiquinone-8 + Succinate => Fumarate + Ubiquinol-8  (cytosol)
   Genes: k141_678_9 or (k141_457_9 and k141_678_9)
   Rhea 29187, 29188; MetaNetX MNXR99641

19. Thioredoxin reductase (NADPH), EC 1.6.4.5, 1.8.1.9
   H+ + Nicotinamide adenine dinucleotide phosphate - reduced + Oxidized thioredoxin => Nicotinamide adenine dinucleotide phosphate + Reduced thioredoxin  (cytosol)
   Genes: k141_1048_34 or k141_424_3 or k141_522_5 or k141_871_6 or (k141_1048_34 and k141_871_6) or (k141_424_3 and k141_871_6)
   KEGG R02016; MetaNetX MNXR104766

20. Cytochrome oxidase bd (menaquinol-8: 2 protons) (periplasm)
   2 H+ [cytosol] + Menaquinol 8 [cytosol] + 0.5 O2 [cytosol] => H2O [cytosol] + 2 H+ [periplasm] + Menaquinone 8 [cytosol]
   Genes: k141_638_50 or (k141_523_12 and k141_638_50)
   MetaNetX MNXR97032

21. L-Lactate dehydrogenase (menaquinone), EC 1.1.2.3
   L-Lactate + Menaquinone 8 => Menaquinol 8 + Pyruvate  (cytosol)
   Genes: k141_1024_21
   MetaNetX MNXR101275

22. NADH dehydrogenase (menaquinone-8 & 0 protons)
   H+ + Menaquinone 8 + Nicotinamide adenine dinucleotide - reduced => Menaquinol 8 + Nicotinamide adenine dinucleotide  (cytosol)
   Genes: k141_67_2 or (k141_1374_11 and k141_1374_13 and k141_1374_14 and k141_1374_15 and k141_1374_9 and k141_276_10 and k141_933_2) or (k141_1374_11 and k141_1374_13 and k141_1374_14 and k141_1374_15 and k141_1374_8 and k141_1374_9 and k141_276_10 and k141_276_8)
   Rhea 29243, 29244; MetaNetX MNXR101863

23. NADH dehydrogenase (menaquinone-8 & 3 protons) (periplasm), EC 1.6.5.3
   4 H+ [cytosol] + Menaquinone 8 [cytosol] + Nicotinamide adenine dinucleotide - reduced [cytosol] => 3 H+ [periplasm] + Menaquinol 8 [cytosol] + Nicotinamide adenine dinucleotide [cytosol]
   Genes: (k141_1374_11 and k141_1374_13 and k141_1374_14 and k141_1374_15 and k141_1374_9 and k141_276_10 and k141_933_2) or (k141_1374_11 and k141_1374_13 and k141_1374_14 and k141_1374_15 and k141_1374_7 and k141_1374_9 and k141_276_10 and k141_933_2)
   MetaNetX MNXR101865

Genes: k141_981_13, k141_981_6, k141_981_5, k141_981_10, k141_899_9, k141_638_50, k141_523_12, k141_1374_15, k141_1024_21, k141_67_2, k141_1374_11, k141_1374_13, k141_1374_14, k141_1374_9, k141_276_10, k141_933_2, k141_1374_8, k141_276_8, k141_1374_7, k141_1374_10, k141_1024_9, k141_882_1, k141_709_7, k141_1350_12, k141_956_74, k141_530_6, k141_678_9, k141_457_9, k141_1048_34, k141_424_3, k141_522_5, k141_871_6

Subsystem: Oxidative Phosphorylation